Organism: Bacteroides clarus YIT 12056
Category: Metabolite Pathway / Metabolic
Propagated by homology from SMP0002119

Description:
Lipoate is an essential cofactor for key enzymes of oxidative metabolism. Mechanism of lipoate biosynthesis is similar to biotin biosynthesis. Octanoyltransferase facilitates the tranfer of octanoate moiety from octanoate-ACP to particular lysyl residues in lipoate-dependent enzymes. This process regenerates the acyl-carrier in the process, and create an octanylated domains in lipoate-dependent enzymes. Lipoyl synthase combines with S-adenosyl-L-methionine to generate an active lipoylated domain by converting the octanoyl side chain to an active lipoyl. Lipoyl synthase also split S-Adenosyl methionine (AdoMet) into 5'-deoxyadenosyl radical (later becomes 5'-deoxyadenosine by abstracting a hydrogen from a C-H bond) and L-methionine. L-methionine will undergo S-Adenosyl-L-Methionine Biosynthesis.

Pathway: Lipoate Biosynthesis and Incorporation I (SMP0313666, PW319325)